One subsystem of 28189.7 (emmamglass/PATHGENN), a genome-scale metabolic model of Capnocytophaga cynodegmi: 16 reactions and 14 genes.
The model file names no subsystems; reactions are grouped by the subsystem or pathway that their identifiers have in BiGG, VMH, KEGG or MetaCyc, so a group may be only a fragment of its pathway.
The model names genes by KEGG entries, such as ccyn:CGC48_05915. These are probably homologs, not this organism's own genes.

1. Lactose galactohydrolase, EC 3.2.1.108
   beta-Lactose + H2O ⇌ beta D-Galactose + ALPHA-D-GLUCOSE  (cytosol)
   Genes: ccyn:CGC48_05915 or alus:STSP2_02529 or amed:B224_5414 or ccyn:CGC48_03530 or ccyn:CGC48_03475 or ccyn:CGC48_04805

2. Melibiose Galactohydrolase, EC 3.2.1.22
   Melibiose + H2O ⇌ alpha-D-Galactose + ALPHA-D-GLUCOSE  (cytosol)
   Genes: ccyn:CGC48_04780

3. R06070, EC 3.2.1.-, 3.2.1.22
   Melitose + H2O ⇌ Sucrose + alpha-D-Galactose  (cytosol)
   Genes: ccyn:CGC48_04780

4. R03634, EC 3.2.1.22
   Stachyose + H2O ⇌ Melitose + alpha-D-Galactose  (cytosol)
   Genes: ccyn:CGC48_04780

5. Manninotriose Galactohydrolase, EC 3.2.1.22
   Manninotriose + H2O ⇌ Galactose + Melibiose  (cytosol)
   Genes: ccyn:CGC48_04780

6. Galactosylglycerol Galactohydrolase, EC 3.2.1.22
   Galactosylglycerol + H2O ⇌ Glycerol + Galactose  (cytosol)
   Genes: ccyn:CGC48_04780

7. Melibiitol Galactohydrolase, EC 3.2.1.22
   Melibiitol + H2O ⇌ Sorbitol + Galactose  (cytosol)
   Genes: ccyn:CGC48_04780

8. Epimelibiose Galactohydrolase, EC 3.2.1.22
   Epimelibiose + H2O ⇌ D-Mannose + Galactose  (cytosol)
   Genes: ccyn:CGC48_04780

9. 3-O-Alpha-D-Galactosyl-1D-Myo-Inositol Galactohydrolase, EC 3.2.1.22
   Galactinol + H2O ⇌ L-Inositol + Galactose  (cytosol)
   Genes: ccyn:CGC48_04780

10. ATP:D-galactose 1-phosphotransferase, EC 2.7.1.6
   ATP + Galactose ⇌ D-Galactose 1-phosphate + ADP + H+  (cytosol)
   Genes: ccyn:CGC48_10555

11. 4-epimerase, EC 5.1.3.2
   UDP-glucose ⇌ UDP-galactose  (cytosol)
   Genes: nin:NADRNF5_2114 or mba:Mbar_A1144 or ccyn:CGC48_07645 or ccyn:CGC48_04035

12. UDP-D-galactopyranose furanomutase, EC 5.4.99.9
   UDP-galactose ⇌ UDP-D-galacto-1,4-furanose  (cytosol)
   Genes: masw:AM586_07400

13. CTP:D-Tagatose 6-phosphate 1-phosphotransferase, EC 2.7.1.11
   D-Tagatose 6-phosphate + CTP ⇌ D-Tagatose 1,6-biphosphate + H+ + CDP  (cytosol)
   Genes: ccyn:CGC48_10610

14. ITP:D-Tagatose 6-phosphate 1-phosphotransferase, EC 2.7.1.11
   ITP + D-Tagatose 6-phosphate ⇌ H+ + IDP + D-Tagatose 1,6-biphosphate  (cytosol)
   Genes: ccyn:CGC48_10610

15. UTP:D-Tagatose 6-phosphate 1-phosphotransferase, EC 2.7.1.11
   UTP + D-Tagatose 6-phosphate ⇌ UDP + H+ + D-Tagatose 1,6-biphosphate  (cytosol)
   Genes: ccyn:CGC48_10610

16. ATP:D-tagatose-6-phosphate 1-phosphotransferase, EC 2.7.1.11, 2.7.1.144, 2.7.1.56
   ATP + D-Tagatose 6-phosphate ⇌ ADP + H+ + D-Tagatose 1,6-biphosphate  (cytosol)
   Genes: ccyn:CGC48_10610

Genes: ccyn:CGC48_05915, alus:STSP2_02529, amed:B224_5414, ccyn:CGC48_03530, ccyn:CGC48_03475, ccyn:CGC48_04805, ccyn:CGC48_04780, masw:AM586_07400, nin:NADRNF5_2114, mba:Mbar_A1144, ccyn:CGC48_07645, ccyn:CGC48_04035, ccyn:CGC48_10610, ccyn:CGC48_10555

Subsystem: Galactose metabolism